2702.167 (emmamglass/bacterialvaginosis_interactions): Pyrimidine metabolism
Organism: Gardnerella vaginalis
34 reactions and 34 genes.
The model file names no subsystems; reactions are grouped by the subsystem or pathway that their identifiers have in BiGG, VMH, KEGG or MetaCyc, so a group may be only a fragment of its pathway.
Gene identifiers with a prefix, such as pas:Pars_2202, appear to be sequence matches in KEGG and can belong to other species.

reaction | equation | compartment | EC | gene rule | PMID
rxn00714_c: P1,P4-Bis(5'-Uridyl)-Tetraphosphate Uridylohydrolase | UppppU + H2O => UTP + UMP + H+ | cytosol | 3.6.1.17 | pas:Pars_2202 | -
rxn33242_c: CTP synthase | H2O + ATP + L-Glutamine + UTP => CTP + ADP + Phosphate + L-Glutamate + 2 H+ | cytosol | 6.3.4.2 | gvg:HMPREF0421_21084 | -
rxn00407_c: CTP aminohydrolase | H2O + CTP + H+ <=> NH3 + UTP | cytosol | 3.5.4.13 | gvh:HMPREF9231_0072 | -
rxn32058_c: Utp:Ammonia Ligase (Adp-Forming) | ATP + NH3 + UTP => ADP + Phosphate + CTP + 2 H+ | cytosol | 6.3.4.2 | gvg:HMPREF0421_21084 | -
rxn31059_c: Rxnqt-4150 | H2O + UMP => Uridine + Phosphate | cytosol | 3.1.3.5 | bih:BIP78_1623 | -
rxn01366_c: Uridine:Phosphate Alpha-D-Ribosyltransferase | Phosphate + Uridine <=> Uracil + Ribose 1-phosphate | cytosol | 2.4.2.2, 2.4.2.3 | atm:ANT_25940 | -
rxn01799_c: deoxyuridine:orthophosphate 2-deoxy-D-ribosyltransferase | Phosphate + Deoxyuridine <=> Uracil + deoxyribose-1-phosphate | cytosol | 2.4.2.1, 2.4.2.23, 2.4.2.3 | atm:ANT_25940 | -
rxn29942_c: UMP diphosphorylase | Uracil + PRPP => PPi + H+ + UMP | cytosol | 2.4.2.9 | gvg:HMPREF0421_20089 | -
rxn32095_c: Ump Kinase | ATP + H+ + UMP <=> ADP + UDP | cytosol | 2.7.4.14, 2.7.4.22, 2.7.4.4 | oek:FFI11_013145 or gvg:HMPREF0421_20809 | -
rxn01516_c: dTTP:uridine 5'-phosphotransferase | Uridine + TTP <=> H+ + UMP + dTDP | cytosol | 2.7.1.48 | - | -
rxn33672_c: Thymidylate Kinase | ATP + H+ + dTMP <=> dTDP + ADP | cytosol | 2.7.4.12, 2.7.4.13, 2.7.4.9 | gvh:HMPREF9231_1283 | -
rxn15049_c: Cytidine-5'-Monophosphate Phosphoribohydrolase | H2O + CMP <=> Cytosine + alpha-D-Ribose 5-phosphate | cytosol | 3.2.2.10 | prag:EKN56_03970 | -
rxn29952_c: 5'-Nucleotidase (Dcmp) | dCMP + H2O => Deoxycytidine + Phosphate | cytosol | 3.1.3.-, 3.1.3.5 | bih:BIP78_1623 | -
rxn32982_c: Cytidine-5'-Monophosphate Phosphohydrolase | H2O + CMP => Cytidine + Phosphate | cytosol | 3.1.3.5, 3.1.3.91 | bih:BIP78_1623 | -
rxn38244_c: ODCase | Orotidylic acid + H+ => CO2 + UMP | cytosol | 4.1.1.23 | gvg:HMPREF0421_20750 or gvg:HMPREF0421_20759 | -
rxn38243_c: OPRT | PPi + H+ + Orotidylic acid <=> Orotate + PRPP | cytosol | 2.4.2.10 | bla:BLA_0674 or gva:HMPREF0424_0921 | -
rxn31423_c: (S)-dihydroorotate:quinone oxidoreductase | S-Dihydroorotate + Chinone <=> Quinol + Orotate | cytosol | 1.3.5.2 | gvh:HMPREF9231_1161 | -
rxn01361_c: (S)-Dihydroorotate:Nad+ Oxidoreductase | NAD + S-Dihydroorotate <=> NADH + H+ + Orotate | cytosol | 1.3.1.14, 1.3.3.2 | gvg:HMPREF0421_20752 | -
rxn27766_c: Cytidylate Kinase | ATP + CMP + H+ <=> ADP + CDP | cytosol | 2.7.4.14, 2.7.4.25 | oek:FFI11_013145 | -
rxn30430_c: 2'-Deoxycytidine diphosphate:oxidized-thioredoxin 2'-oxidoreductase | CDP + trdrd <=> dCDP + H2O + trdox | cytosol | 1.17.4.1 | gva:HMPREF0424_0176 or mev:Metev_0772 or gvg:HMPREF0421_21332 or jpo:G7058_09485 | -
rxn28376_c: Cytidylate Kinase | ATP + H+ + dCMP <=> ADP + dCDP | cytosol | 2.7.4.14, 2.7.4.25 | oek:FFI11_013145 | -
rxn30431_c: 2'-Deoxyuridine 5'-diphosphate:oxidized-thioredoxin | trdrd + UDP <=> dUDP + trdox + H2O | cytosol | 1.17.4.1 | gva:HMPREF0424_0176 or mev:Metev_0772 or gvg:HMPREF0421_21332 or jpo:G7058_09485 | -
rxn30447_c: ATP:dUMP phosphotransferase | ATP + H+ + dUMP <=> ADP + dUDP | cytosol | 2.7.4.4, 2.7.4.9 | gvh:HMPREF9231_1283 | -
rxn27842_c: ATP:dUDP phosphotransferase | ATP + dUDP <=> ADP + dUTP | cytosol | 2.7.4.6 | - | -
rxn32257_c: Dutp Pyrophosphatase | dUTP + H2O => PPi + 2 H+ + dUMP | cytosol | 3.6.1.19, 3.6.1.23 | gvh:HMPREF9231_1158 or gvg:HMPREF0421_20624 or cst:CLOST_0588 | -
rxn29956_c: 5'-Nucleotidase (Dump) | dUMP + H2O => Deoxyuridine + Phosphate | cytosol | 3.1.3.5 | bih:BIP78_1623 | -
rxn32556_c: 5,10-Methylenetetrahydrofolate:dUMP C-methyltransferase | 5-10-Methylenetetrahydrofolate + dUMP => dTMP + Dihydrofolate | cytosol | 2.1.1.45 | gvg:HMPREF0421_20547 | -
rxn29955_c: 5'-nucleotidase (dTMP) | dTMP + H2O => Thymidine + Phosphate | cytosol | 3.1.3.35, 3.1.3.5 | bih:BIP78_1623 | -
rxn32567_c: Dctp Deaminase | dCTP + H2O + H+ <=> NH3 + dUTP | cytosol | 3.5.4.13 | gvh:HMPREF9231_0072 | -
rxn32758_c: Thioredoxin Reductase (Nadph) | NADPH + H+ + trdox <=> NADP + trdrd | cytosol | 1.6.4.5, 1.8.1.9 | cmr:Cycma_1744 or tsm:ASU32_13775 or gvg:HMPREF0421_20118 or psyh:D0S48_18060 | -
rxn38060_c: CARBPSYN-RXN | H2O + 2 ATP + L-Glutamine + H2CO3 => 2 ADP + Phosphate + L-Glutamate + 2 H+ + Carbamoylphosphate | cytosol | 6.3.5.5 | haxi:HAALTHF_04080n or gvg:HMPREF0421_20758 or gvg:HMPREF0421_20757 | -
rxn35448_c: ASPCARBTRANS-RXN | Carbamoylphosphate + L-Aspartate => N-Carbamoyl-L-aspartate + Phosphate + H+ | cytosol | 2.1.3.2 | gvg:HMPREF0421_20748 | -
rxn35449_c: Dihydroorotase | H+ + N-Carbamoyl-L-aspartate <=> H2O + S-Dihydroorotate | cytosol | 3.5.2.3 | gvg:HMPREF0421_20749 | -
rxn02375_c: ATP:pseudouridine 5'-phosphotransferase | Pseudouridine + ATP <=> Pseudouridine 5'-phosphate + ADP + H+ | cytosol | 2.7.1.83 | gvg:HMPREF0421_21148 | -